A KEGG organism pathway
Organism: Pedobacter steynii (Prokaryotes > Bacteria > Bacteroidota > Pedobacter)
Derived from the reference map by orthology, which does not show that the pathway is active here.

Reaction sequence 1
1. beta-D-Glucose 6-phosphate => D-Glucono-1,5-lactone 6-phosphate. beta-D-Glucose 6-phosphate + NADP+ <=> D-Glucono-1,5-lactone 6-phosphate + NADPH + H+ (R02736, EC 1.1.1.363, 1.1.1.49). Catalysed by glucose-6-phosphate 1-dehydrogenase: BFS30_00515. Alternatively: beta-D-Glucose 6-phosphate + NAD+ <=> D-Glucono-1,5-lactone 6-phosphate + NADH + H+ (R10907, EC 1.1.1.363). Catalysed by glucose-6-phosphate 1-dehydrogenase: BFS30_00515.
2. D-Glucono-1,5-lactone 6-phosphate => 6-Phospho-D-gluconate. D-Glucono-1,5-lactone 6-phosphate + H2O <=> 6-Phospho-D-gluconate (R02035, EC 3.1.1.31). Catalysed by 6-phosphogluconolactonase: BFS30_00520; 6-phosphogluconolactonase: BFS30_12245, BFS30_17835.
3. 6-Phospho-D-gluconate => D-Ribulose 5-phosphate. 6-Phospho-D-gluconate + NADP+ <=> D-Ribulose 5-phosphate + CO2 + NADPH + H+ (R01528, EC 1.1.1.44). Catalysed by 6-phosphogluconate dehydrogenase: BFS30_00510. Alternatively: 6-Phospho-D-gluconate + NAD+ <=> D-Ribulose 5-phosphate + CO2 + NADH + H+ (R10221, EC 1.1.1.343). Catalysed by 6-phosphogluconate dehydrogenase: BFS30_00510.
4. D-Ribulose 5-phosphate <=> D-Xylulose 5-phosphate (R01529, EC 5.1.3.1). Catalysed by ribulose-phosphate 3-epimerase: BFS30_26630.
5. From the product of step 3: D-Ribulose 5-phosphate <=> D-Ribose 5-phosphate. D-Ribose 5-phosphate <=> D-Ribulose 5-phosphate (R01056, EC 5.3.1.6). Catalysed by ribose 5-phosphate isomerase A: BFS30_23755; ribose 5-phosphate isomerase B: BFS30_07190, BFS30_19400.
6. D-Ribose 5-phosphate + D-Xylulose 5-phosphate <=> Sedoheptulose 7-phosphate + D-Glyceraldehyde 3-phosphate. Sedoheptulose 7-phosphate + D-Glyceraldehyde 3-phosphate <=> D-Ribose 5-phosphate + D-Xylulose 5-phosphate (R01641, EC 2.2.1.1). Catalysed by transketolase: BFS30_13885, BFS30_13890.
7. Sedoheptulose 7-phosphate + D-Glyceraldehyde 3-phosphate <=> D-Erythrose 4-phosphate + D-Fructose 6-phosphate (R08575, EC 2.2.1.2). Catalysed by transaldolase: BFS30_23895.
8. D-Erythrose 4-phosphate + D-Xylulose 5-phosphate <=> D-Fructose 6-phosphate + D-Glyceraldehyde 3-phosphate. D-Fructose 6-phosphate + D-Glyceraldehyde 3-phosphate <=> D-Erythrose 4-phosphate + D-Xylulose 5-phosphate (R01067, EC 2.2.1.1). Catalysed by transketolase: BFS30_13885, BFS30_13890.
9. D-Fructose 6-phosphate <=> alpha-D-Glucose 6-phosphate. alpha-D-Glucose 6-phosphate <=> D-Fructose 6-phosphate (R13199, EC 5.3.1.9). Catalysed by glucose-6-phosphate isomerase: BFS30_11395.
10. alpha-D-Glucose 6-phosphate <=> beta-D-Glucose 6-phosphate (R02739, EC 5.3.1.9). Catalysed by glucose-6-phosphate isomerase: BFS30_11395.

Reaction sequence 2
1. alpha-D-Glucose => alpha-D-Glucose 6-phosphate. Polyphosphate + alpha-D-Glucose <=> Polyphosphate + alpha-D-Glucose 6-phosphate (R02189, EC 2.7.1.63). Catalysed by polyphosphate glucokinase: BFS30_00505.
2. alpha-D-Glucose 6-phosphate <=> D-Fructose 6-phosphate. Reaction R13199 (BFS30_11395), as in step 9 of reaction sequence 1.
3. D-Fructose 6-phosphate => D-Fructose 1,6-bisphosphate. ATP + D-Fructose 6-phosphate <=> ADP + D-Fructose 1,6-bisphosphate (R00756, EC 2.7.1.11). Catalysed by 6-phosphofructokinase 1: BFS30_05115, BFS30_10290.
4. D-Fructose 1,6-bisphosphate <=> Glycerone phosphate + D-Glyceraldehyde 3-phosphate (R01068, EC 4.1.2.13). Catalysed by fructose-bisphosphate aldolase, class II: BFS30_02410.
5. Glycerone phosphate <=> D-Glyceraldehyde 3-phosphate. D-Glyceraldehyde 3-phosphate <=> Glycerone phosphate (R01015, EC 5.3.1.1). Catalysed by triosephosphate isomerase (TIM): BFS30_00925.
6. D-Glyceraldehyde 3-phosphate <=> 3-Phospho-D-glyceroyl phosphate. D-Glyceraldehyde 3-phosphate + Orthophosphate + NAD+ <=> 3-Phospho-D-glyceroyl phosphate + NADH + H+ (R01061, EC 1.2.1.12). Catalysed by glyceraldehyde 3-phosphate dehydrogenase (phosphorylating): BFS30_09960, BFS30_10280, BFS30_16620, BFS30_23945.
7. 3-Phospho-D-glyceroyl phosphate <=> 3-Phospho-D-glycerate. ATP + 3-Phospho-D-glycerate <=> ADP + 3-Phospho-D-glyceroyl phosphate (R01512, EC 2.7.2.3). Catalysed by phosphoglycerate kinase: BFS30_09970.
8. 3-Phospho-D-glycerate <=> 2-Phospho-D-glycerate. 2-Phospho-D-glycerate <=> 3-Phospho-D-glycerate (R01518, EC 5.4.2.12). Catalysed by 2,3-bisphosphoglycerate-independent phosphoglycerate mutase: BFS30_04240.
9. 2-Phospho-D-glycerate <=> Phosphoenolpyruvate. 2-Phospho-D-glycerate <=> Phosphoenolpyruvate + H2O (R00658, EC 4.2.1.11). Catalysed by enolase 1/2/3: BFS30_13100.
10. Phosphoenolpyruvate => Pyruvate. ATP + Pyruvate <=> ADP + Phosphoenolpyruvate (R00200, EC 2.7.1.40). Catalysed by pyruvate kinase: BFS30_05855.

Reaction sequence 3
1. Acetyl-CoA + Oxaloacetate <=> Citrate. Citrate + CoA <=> Acetyl-CoA + H2O + Oxaloacetate (R00351, EC 2.3.3.1). Catalysed by citrate synthase: BFS30_25960.
2. Citrate => Isocitrate. Citrate <=> cis-Aconitate + H2O (R01325, EC 4.2.1.3). Catalysed by aconitate hydratase: BFS30_12875. Then: Isocitrate <=> cis-Aconitate + H2O (R01900, EC 4.2.1.3). Catalysed by aconitate hydratase: BFS30_12875. Alternatively: Citrate <=> Isocitrate (R01324, EC 4.2.1.3). Catalysed by aconitate hydratase: BFS30_12875.
3. Isocitrate => 2-Oxoglutarate. Isocitrate + NADP+ <=> Oxalosuccinate + NADPH + H+ (R01899, EC 1.1.1.42). Catalysed by isocitrate dehydrogenase: BFS30_13245. Then: Oxalosuccinate <=> 2-Oxoglutarate + CO2 (R00268, EC 1.1.1.42). Catalysed by isocitrate dehydrogenase: BFS30_13245. Alternatively: Isocitrate + NADP+ <=> 2-Oxoglutarate + CO2 + NADPH + H+ (R00267, EC 1.1.1.42). Catalysed by isocitrate dehydrogenase: BFS30_13245.
4. 2-Oxoglutarate + Enzyme N6-(lipoyl)lysine => [Dihydrolipoyllysine-residue succinyltransferase] S-succinyldihydrolipoyllysine. 2-Oxoglutarate + Thiamin diphosphate <=> 3-Carboxy-1-hydroxypropyl-ThPP + CO2 (R00621, EC 1.2.4.2). Catalysed by 2-oxoglutarate dehydrogenase E1 component: BFS30_07615. Then: 3-Carboxy-1-hydroxypropyl-ThPP + Enzyme N6-(lipoyl)lysine <=> [Dihydrolipoyllysine-residue succinyltransferase] S-succinyldihydrolipoyllysine + Thiamin diphosphate (R03316, EC 1.2.4.2). Catalysed by 2-oxoglutarate dehydrogenase E1 component: BFS30_07615. Alternatively: 2-Oxoglutarate + Enzyme N6-(lipoyl)lysine <=> [Dihydrolipoyllysine-residue succinyltransferase] S-succinyldihydrolipoyllysine + CO2 (R01700, EC 1.2.4.2). Catalysed by 2-oxoglutarate dehydrogenase E1 component: BFS30_07615.
5. [Dihydrolipoyllysine-residue succinyltransferase] S-succinyldihydrolipoyllysine => Succinyl-CoA + Enzyme N6-(dihydrolipoyl)lysine. Succinyl-CoA + Enzyme N6-(dihydrolipoyl)lysine <=> CoA + [Dihydrolipoyllysine-residue succinyltransferase] S-succinyldihydrolipoyllysine (R02570, EC 2.3.1.61). Catalysed by 2-oxoglutarate dehydrogenase E2 component (dihydrolipoamide succinyltransferase): BFS30_07620, BFS30_26545.
6. Enzyme N6-(dihydrolipoyl)lysine => Enzyme N6-(lipoyl)lysine. Enzyme N6-(dihydrolipoyl)lysine + NAD+ <=> Enzyme N6-(lipoyl)lysine + NADH + H+ (R07618, EC 1.8.1.4). Catalysed by dihydrolipoyl dehydrogenase: BFS30_07640, BFS30_16640.
7. Succinyl-CoA <=> Succinate. ATP + Succinate + CoA <=> ADP + Orthophosphate + Succinyl-CoA (R00405, EC 6.2.1.5). Catalysed by succinyl-CoA synthetase alpha subunit: BFS30_13040; succinyl-CoA synthetase beta subunit: BFS30_16580.
8. Succinate <=> Fumarate. Quinone + Succinate <=> Hydroquinone + Fumarate (R02164, EC 1.3.5.1). Catalysed by succinate dehydrogenase flavoprotein subunit: sdhA (BFS30_10425), sdhA (BFS30_10990); succinate dehydrogenase iron-sulfur subunit: BFS30_10430, BFS30_10995; succinate dehydrogenase cytochrome b subunit: BFS30_10420, BFS30_10985.
9. Fumarate <=> (S)-Malate. (S)-Malate <=> Fumarate + H2O (R01082, EC 4.2.1.2). Catalysed by fumarate hydratase, class II: BFS30_10725.
10. (S)-Malate => Oxaloacetate. (S)-Malate + NAD+ <=> Oxaloacetate + NADH + H+ (R00342, EC 1.1.1.37). Catalysed by malate dehydrogenase: BFS30_13840. Alternatively: (S)-Malate + Quinone <=> Oxaloacetate + Hydroquinone (R00361, EC 1.1.5.4). Catalysed by malate dehydrogenase (quinone): BFS30_20240.

Reaction sequence 4
1. D-Ribulose 5-phosphate + Formaldehyde <=> D-arabino-Hex-3-ulose 6-phosphate (R05338, EC 4.1.2.43). Catalysed by 3-hexulose-6-phosphate synthase: BFS30_16375.
2. D-arabino-Hex-3-ulose 6-phosphate <=> D-Fructose 6-phosphate (R05339, EC 5.3.1.27). Catalysed by 6-phospho-3-hexuloisomerase: BFS30_16370.
3. D-Fructose 6-phosphate => D-Fructose 1,6-bisphosphate. Reaction R00756 (BFS30_05115, BFS30_10290), as in step 3 of reaction sequence 2.
4. D-Fructose 1,6-bisphosphate <=> D-Glyceraldehyde 3-phosphate. Reaction R01068 (BFS30_02410), as in step 4 of reaction sequence 2.

Reaction sequence 5
1. Glycine + Lipoylprotein <=> [Protein]-S8-aminomethyldihydrolipoyllysine + CO2 (R03425, EC 1.4.4.2). Catalysed by glycine cleavage system P protein (glycine dehydrogenase): BFS30_07835.
2. [Protein]-S8-aminomethyldihydrolipoyllysine + Tetrahydrofolate <=> Dihydrolipoylprotein + 5,10-Methylenetetrahydrofolate + Ammonia (R04125, EC 2.1.2.10). Catalysed by glycine cleavage system T protein (aminomethyltransferase): BFS30_11855.
3. Dihydrolipoylprotein => Lipoylprotein. Dihydrolipoylprotein + NAD+ <=> Lipoylprotein + NADH + H+ (R03815, EC 1.8.1.4). Catalysed by dihydrolipoyl dehydrogenase: BFS30_07640, BFS30_16640.
4. From the substrate of step 2: Glycine + Tetrahydrofolate => Ammonia + 5,10-Methylenetetrahydrofolate. Glycine + Tetrahydrofolate + NAD+ <=> 5,10-Methylenetetrahydrofolate + Ammonia + CO2 + NADH + H+ (R01221, EC 1.4.1.27). Catalysed by glycine cleavage system P protein (glycine dehydrogenase): BFS30_07835; dihydrolipoyl dehydrogenase: BFS30_07640, BFS30_16640; glycine cleavage system T protein (aminomethyltransferase): BFS30_11855; glycine cleavage system H protein: BFS30_07125.

Reaction sequence 6
1. L-Serine => O-Acetyl-L-serine. L-Serine + Acetyl-CoA <=> O-Acetyl-L-serine + CoA (R00586, EC 2.3.1.30). Catalysed by serine O-acetyltransferase: BFS30_00130.
2. O-Acetyl-L-serine + Hydrogen sulfide => L-Cysteine. O-Acetyl-L-serine + Hydrogen sulfide <=> L-Cysteine + Acetate (R00897, EC 2.5.1.47). Catalysed by cysteine synthase: BFS30_18580.

Reaction sequence 7 (genes listed for only part of it)
1. CO2 + D-Ribulose 1,5-bisphosphate => 3-Phospho-D-glycerate. Reaction R00024. No gene is listed for this step.
2. 3-Phospho-D-glycerate <=> 3-Phospho-D-glyceroyl phosphate. Reaction R01512 (BFS30_09970), as in step 7 of reaction sequence 2.
3. 3-Phospho-D-glyceroyl phosphate <=> D-Glyceraldehyde 3-phosphate. Reaction R01061 (BFS30_09960, BFS30_10280, BFS30_16620, BFS30_23945), as in step 6 of reaction sequence 2.
4. D-Glyceraldehyde 3-phosphate <=> Glycerone phosphate. Reaction R01015 (BFS30_00925), as in step 5 of reaction sequence 2.
5. D-Glyceraldehyde 3-phosphate + Glycerone phosphate <=> D-Fructose 1,6-bisphosphate. Reaction R01068 (BFS30_02410), as in step 4 of reaction sequence 2.
6. D-Fructose 1,6-bisphosphate => D-Fructose 6-phosphate. D-Fructose 1,6-bisphosphate + H2O <=> D-Fructose 6-phosphate + Orthophosphate (R00762, EC 3.1.3.11). Catalysed by fructose-1,6-bisphosphatase I: BFS30_16725.
7. D-Fructose 6-phosphate + D-Glyceraldehyde 3-phosphate <=> D-Erythrose 4-phosphate + D-Xylulose 5-phosphate. Reaction R01067 (BFS30_13885, BFS30_13890), as in step 8 of reaction sequence 1.
8. D-Erythrose 4-phosphate + Glycerone phosphate => Sedoheptulose 1,7-bisphosphate. Sedoheptulose 1,7-bisphosphate <=> Glycerone phosphate + D-Erythrose 4-phosphate (R01829, EC 4.1.2.13). Catalysed by fructose-bisphosphate aldolase, class II: BFS30_02410.
9. From the product of step 7: D-Erythrose 4-phosphate + D-Fructose 6-phosphate <=> Sedoheptulose 7-phosphate + D-Glyceraldehyde 3-phosphate. Reaction R08575 (BFS30_23895), as in step 7 of reaction sequence 1.
10. From the product of step 8: Sedoheptulose 1,7-bisphosphate => Sedoheptulose 7-phosphate. Reaction R01845. No gene is listed for this step.
11. Sedoheptulose 7-phosphate + D-Glyceraldehyde 3-phosphate <=> D-Ribose 5-phosphate + D-Xylulose 5-phosphate. Reaction R01641 (BFS30_13885, BFS30_13890), as in step 6 of reaction sequence 1.
12. D-Ribose 5-phosphate <=> D-Ribulose 5-phosphate. Reaction R01056 (BFS30_23755, BFS30_07190, BFS30_19400), as in step 5 of reaction sequence 1.
13. From the product of step 11: D-Xylulose 5-phosphate <=> D-Ribulose 5-phosphate. Reaction R01529 (BFS30_26630), as in step 4 of reaction sequence 1.
14. D-Ribulose 5-phosphate => D-Ribulose 1,5-bisphosphate. Reaction R01523. No gene is listed for this step.

Reaction sequence 8 (genes listed for only part of it)
1. D-Gluconic acid => 2-Dehydro-3-deoxy-D-gluconate. Reaction R01538. No gene is listed for this step.
2. 2-Dehydro-3-deoxy-D-gluconate => 2-Dehydro-3-deoxy-6-phospho-D-gluconate. ATP + 2-Dehydro-3-deoxy-D-gluconate <=> ADP + 2-Dehydro-3-deoxy-6-phospho-D-gluconate (R01541, EC 2.7.1.45). Catalysed by 2-dehydro-3-deoxygluconokinase: BFS30_14140, BFS30_22890.
3. 2-Dehydro-3-deoxy-6-phospho-D-gluconate <=> D-Glyceraldehyde 3-phosphate + Pyruvate (R05605, EC 4.1.2.14). Catalysed by 2-dehydro-3-deoxyphosphogluconate aldolase / (4S)-4-hydroxy-2-oxoglutarate aldolase: BFS30_22895.
4. D-Glyceraldehyde 3-phosphate <=> 3-Phospho-D-glyceroyl phosphate. Reaction R01061 (BFS30_09960, BFS30_10280, BFS30_16620, BFS30_23945), as in step 6 of reaction sequence 2.
5. 3-Phospho-D-glyceroyl phosphate <=> 3-Phospho-D-glycerate. Reaction R01512 (BFS30_09970), as in step 7 of reaction sequence 2.

Reaction sequence 9
1. Propanoyl-CoA => (S)-Methylmalonyl-CoA. ATP + Propanoyl-CoA + HCO3- <=> ADP + Orthophosphate + (S)-Methylmalonyl-CoA (R01859, EC 6.4.1.3). Catalysed by propionyl-CoA carboxylase beta subunit: BFS30_12800.
2. (S)-Methylmalonyl-CoA => (R)-Methylmalonyl-CoA. (R)-Methylmalonyl-CoA <=> (S)-Methylmalonyl-CoA (R02765, EC 5.1.99.1). Catalysed by methylmalonyl-CoA/ethylmalonyl-CoA epimerase: BFS30_00945.
3. (R)-Methylmalonyl-CoA <=> Succinyl-CoA (R00833, EC 5.4.99.2). Catalysed by methylmalonyl-CoA mutase, N-terminal domain: BFS30_08265; methylmalonyl-CoA mutase, C-terminal domain: BFS30_05575.

Reaction sequence 10 (genes listed for only part of it)
1. 3-Phospho-D-glycerate => 3-Phosphonooxypyruvate. 3-Phospho-D-glycerate + NAD+ <=> 3-Phosphonooxypyruvate + NADH + H+ (R01513, EC 1.1.1.95). Catalysed by D-3-phosphoglycerate dehydrogenase / 2-oxoglutarate reductase: BFS30_07240, BFS30_11295, BFS30_26615.
2. 3-Phosphonooxypyruvate => O-Phospho-L-serine. O-Phospho-L-serine + 2-Oxoglutarate <=> 3-Phosphonooxypyruvate + L-Glutamate (R04173, EC 2.6.1.52). Catalysed by phosphoserine aminotransferase: BFS30_04340, BFS30_26620.
3. O-Phospho-L-serine => L-Serine. Reaction R00582. No gene is listed for this step.

Reaction sequence 11 (genes listed for only part of it)
1. Phosphoenolpyruvate => Oxaloacetate. Orthophosphate + Oxaloacetate <=> H2O + Phosphoenolpyruvate + CO2 (R00345, EC 4.1.1.31). Catalysed by phosphoenolpyruvate carboxylase: BFS30_05445.
2. Oxaloacetate <=> L-Aspartate. Reaction R00355. No gene is listed for this step.
3. L-Aspartate <=> Oxaloacetate. Reaction R00355. No gene is listed for this step.
4. Oxaloacetate => Phosphoenolpyruvate. ATP + Oxaloacetate <=> ADP + Phosphoenolpyruvate + CO2 (R00341, EC 4.1.1.49). Catalysed by phosphoenolpyruvate carboxykinase (ATP): BFS30_06300.

Further reactions
- Acetyl-CoA => Malonyl-CoA. ATP + Acetyl-CoA + HCO3- <=> ADP + Orthophosphate + Malonyl-CoA (R00742, EC 6.4.1.2). Catalysed by acetyl-CoA carboxylase, biotin carboxylase subunit: BFS30_07200, BFS30_10310; acetyl-CoA carboxylase carboxyl transferase subunit alpha: BFS30_12500; acetyl-CoA carboxylase carboxyl transferase subunit beta: BFS30_02435; acetyl-CoA carboxylase biotin carboxyl carrier protein: BFS30_07205.
- Crotonoyl-CoA <=> (S)-3-Hydroxybutanoyl-CoA. (S)-3-Hydroxybutanoyl-CoA <=> Crotonoyl-CoA + H2O (R03026, EC 4.2.1.150). Catalysed by short-chain-enoyl-CoA hydratase: BFS30_05580.
- (S)-3-Hydroxybutanoyl-CoA <=> Acetoacetyl-CoA. (S)-3-Hydroxybutanoyl-CoA + NAD+ <=> Acetoacetyl-CoA + NADH + H+ (R01975, EC 1.1.1.35). Catalysed by 3-hydroxyacyl-CoA dehydrogenase: BFS30_07570.
- Acetoacetyl-CoA <=> Acetyl-CoA. 2 Acetyl-CoA <=> CoA + Acetoacetyl-CoA (R00238, EC 2.3.1.9). Catalysed by acetyl-CoA C-acetyltransferase: BFS30_17770.
- (2S)-Ethylmalonyl-CoA <=> (2R)-Ethylmalonyl-CoA (R09979, EC 5.1.99.1). Catalysed by methylmalonyl-CoA/ethylmalonyl-CoA epimerase: BFS30_00945.
- Pyruvate => Oxaloacetate. ATP + Pyruvate + HCO3- <=> ADP + Orthophosphate + Oxaloacetate (R00344, EC 6.4.1.1). Catalysed by pyruvate carboxylase: BFS30_02765.
- Hydrogen peroxide => Oxygen. 2 Hydrogen peroxide <=> Oxygen + 2 H2O (R00009, EC 1.11.1.6). Catalysed by catalase: BFS30_09655.
- Glycine => L-Serine. 5,10-Methylenetetrahydrofolate + Glycine + H2O <=> Tetrahydrofolate + L-Serine (R00945, EC 2.1.2.1). Catalysed by glycine hydroxymethyltransferase: glyA (BFS30_07000).
- Coenzyme M 7-mercaptoheptanoylthreonine-phosphate heterodisulfide => Coenzyme B + Coenzyme M. Coenzyme M 7-mercaptoheptanoylthreonine-phosphate heterodisulfide + Dihydromethanophenazine <=> Coenzyme B + Coenzyme M + Methanophenazine (R04540, EC 1.8.98.1). Catalysed by heterodisulfide reductase subunit D: BFS30_13330.
- Acetate => Acetyl-CoA. ATP + Acetate + CoA <=> AMP + Diphosphate + Acetyl-CoA (R00235, EC 6.2.1.1). Catalysed by acetyl-CoA synthetase: BFS30_08655.
- 10-Formyltetrahydrofolate => 5,10-Methenyltetrahydrofolate. 5,10-Methenyltetrahydrofolate + H2O <=> 10-Formyltetrahydrofolate + H+ (R01655, EC 3.5.4.9). Catalysed by methylenetetrahydrofolate dehydrogenase (NADP+) / methenyltetrahydrofolate cyclohydrolase: BFS30_25860.
- 5,10-Methenyltetrahydrofolate => 5,10-Methylenetetrahydrofolate. 5,10-Methylenetetrahydrofolate + NADP+ <=> 5,10-Methenyltetrahydrofolate + NADPH (R01220, EC 1.5.1.5). Catalysed by methylenetetrahydrofolate dehydrogenase (NADP+) / methenyltetrahydrofolate cyclohydrolase: BFS30_25860.
- 5,10-Methylenetetrahydrofolate => 5-Methyltetrahydrofolate. 5-Methyltetrahydrofolate + NAD+ <=> 5,10-Methylenetetrahydrofolate + NADH + H+ (R07168, EC 1.5.1.54). Catalysed by methylenetetrahydrofolate reductase (NADH): BFS30_07300.
- (S)-Malate <=> Pyruvate + CO2. (S)-Malate + NADP+ <=> Pyruvate + CO2 + NADPH + H+ (R00216, EC 1.1.1.40). Catalysed by malate dehydrogenase (oxaloacetate-decarboxylating)(NADP+): BFS30_07105.
- D-Ribose 5-phosphate <=> 5-Phospho-alpha-D-ribose 1-diphosphate. ATP + D-Ribose 5-phosphate <=> AMP + 5-Phospho-alpha-D-ribose 1-diphosphate (R01049, EC 2.7.6.1). Catalysed by ribose-phosphate pyrophosphokinase: BFS30_12520, BFS30_19590.
- 2-Oxoglutarate <=> L-Glutamate. L-Glutamate + NADP+ + H2O <=> 2-Oxoglutarate + Ammonia + NADPH + H+ (R00248, EC 1.4.1.3). Catalysed by glutamate dehydrogenase (NAD(P)+): BFS30_14730.
- Pyruvate => Acetyl-CoA. Pyruvate + CoA + NAD+ <=> Acetyl-CoA + CO2 + NADH + H+ (R00209, EC 1.2.1.104). Catalysed by pyruvate dehydrogenase E1 component subunit alpha: BFS30_10790; pyruvate dehydrogenase E1 component subunit beta: BFS30_05925; dihydrolipoyl dehydrogenase: BFS30_07640, BFS30_16640; pyruvate dehydrogenase E2 component (dihydrolipoyllysine-residue acetyltransferase): BFS30_10795.
- Crotonoyl-CoA => Butanoyl-CoA. Butanoyl-CoA + NAD+ <=> Crotonoyl-CoA + NADH + H+ (R01171, EC 1.3.1.44). Catalysed by enoyl-[acyl-carrier protein] reductase / trans-2-enoyl-CoA reductase (NAD+): BFS30_01125.
- (S)-3-Hydroxybutanoyl-CoA <=> Acetoacetyl-CoA. (S)-3-Hydroxybutanoyl-CoA + NADP+ <=> Acetoacetyl-CoA + NADPH + H+ (R01976, EC 1.1.1.157). Catalysed by 3-hydroxybutyryl-CoA dehydrogenase: BFS30_26425.
- D-Glyceraldehyde 3-phosphate => 3-Phospho-D-glycerate. D-Glyceraldehyde 3-phosphate + NADP+ + H2O <=> 3-Phospho-D-glycerate + NADPH + H+ (R01058, EC 1.2.1.9). Catalysed by glyceraldehyde-3-phosphate dehydrogenase (NADP+): BFS30_22905.
- 2-Oxoglutarate => Succinyl-CoA. 2-Oxoglutarate + CoA + NAD+ <=> Succinyl-CoA + CO2 + NADH + H+ (R08549, EC 1.2.1.105). Catalysed by 2-oxoglutarate dehydrogenase E1 component: BFS30_07615; dihydrolipoyl dehydrogenase: BFS30_07640, BFS30_16640; 2-oxoglutarate dehydrogenase E2 component (dihydrolipoamide succinyltransferase): BFS30_07620, BFS30_26545.
- alpha-D-Glucose 6-phosphate <=> beta-D-Fructose 6-phosphate (R02740, EC 5.3.1.9). Catalysed by glucose-6-phosphate isomerase: BFS30_11395.
- L-Serine => Ammonia + Pyruvate. L-Serine <=> Pyruvate + Ammonia (R00220, EC 4.3.1.17, 4.3.1.19). Catalysed by L-serine dehydratase: BFS30_11150; threonine dehydratase: BFS30_09135.
- D-Gluconic acid => 6-Phospho-D-gluconate. ATP + D-Gluconic acid <=> ADP + 6-Phospho-D-gluconate (R01737, EC 2.7.1.12). Catalysed by gluconokinase: BFS30_04675.
- Formaldehyde => Formate. S-(Hydroxymethyl)glutathione + NAD+ <=> S-Formylglutathione + NADH + H+ (R06983, EC 1.1.1.284). Catalysed by S-(hydroxymethyl)glutathione dehydrogenase / alcohol dehydrogenase: BFS30_22320.
- D-Glucono-1,5-lactone => D-Gluconic acid. D-Glucono-1,5-lactone + H2O <=> D-Gluconic acid (R01519, EC 3.1.1.17). Catalysed by gluconolactonase: BFS30_17965.

The pathway described above: Carbon metabolism - Pedobacter steynii
KEGG pathway psty01200
Class: Pathway map

Modules complete in this genome
- Cysteine biosynthesis, serine => cysteine (M00021)
- Formaldehyde assimilation, ribulose monophosphate pathway (M00345)
- Citrate cycle, first carbon oxidation, oxaloacetate => 2-oxoglutarate (M00010)
- Citrate cycle, second carbon oxidation, 2-oxoglutarate => oxaloacetate (M00011)
- Glycolysis, core module involving three-carbon compounds (M00002)
- Pentose phosphate pathway (Pentose phosphate cycle) (M00004)
- PRPP biosynthesis, ribose-5P => PRPP (M00005)
- Pentose phosphate pathway, oxidative phase, glucose-6P => ribulose-5P (M00006)
- Glycolysis (Embden-Meyerhof pathway), glucose => pyruvate (M00001)
- Pentose phosphate pathway, non-oxidative phase, fructose-6P => ribose-5P (M00007)
- Citrate cycle (TCA cycle, Krebs cycle) (M00009)
- Glycine cleavage system (M00621)
- Pentose phosphate pathway, archaea, fructose-6P => ribose-5P (M00580)
- CAM (Crassulacean acid metabolism), dark (M00168)
- Pyruvate oxidation, pyruvate => acetyl-CoA (M00307)
